One subsystem of AGORA 1.03 Campylobacter rectus RM3267, a genome-scale metabolic model of Campylobacter rectus RM3267: 4 reactions and 4 genes.

reaction | equation | compartment | EC | gene rule | PMID
Biotin sulfoxide reductase | d-biotin d-sulfoxide + H+ + NADH => Biotin + H2O + NAD+ | cytosol | - | g.2258.peg.1786 | -
Biotin sulfoxide reductase | d-biotin d-sulfoxide + H+ + NADPH => Biotin + H2O + NADP+ | cytosol | 1.-.-.- | g.2258.peg.1786 | -
biotin-carboxyl-carrier-protein:carbon-dioxide ligase (ADP-forming) | Holocarboxylase (biotin covalent bound to Lys residue of apoC) + ATP + Bicarbonate => ADP + Carboxybiotin-carboxyl-carrier protein + H+ + phosphate | cytosol | - | g.2258.peg.1694 and unknown gene and g.2258.peg.1587 and unknown gene | -
Biotin synthase | S-Adenosyl-L-methionine + Dethiobiotin + Sulfur => Biotin + 5-Deoxyadenosine + H+ + L-methionine | cytosol | 2.8.1.6 | 553218.4.peg.2568 | -

Subsystem: Biotin metabolism